One subsystem of Path2Models BMID000000142427, a genome-scale metabolic model of Azotobacter vinelandii CA: 1 reaction and 1 gene.
The model assigns no subsystems; reactions are grouped by the KEGG pathway of their KEGG reaction, so a group may be only a fragment of its pathway. Arrows are two-way because the pipeline did not curate directions.

1. 3-hydroxy-9,10-secoandrosta-1,3,5(10)-triene-9,17-dione,FMNH2:oxygen oxidoreductase, EC 1.14.14.12
   H(+) + H2O + 3,4-dihydroxy-9,10-secoandrosta-1,3,5(10)-triene-9,17-dione + flavin mononucleotide ⇌ FMNH2 + dioxygen + 3-hydroxy-9,10-secoandrosta-1,3,5(10)-triene-9,17-dione  (intracellular)
   Genes: AvCA_15060

Subsystem: Steroid degradation